One subsystem of AGORA2 Escherichia coli KTE123, a genome-scale metabolic model of Escherichia coli KTE123, version 2.01: 16 reactions and 22 genes.

reaction | equation | compartment | EC | gene rule | PMID
ATP:2-deoxy-5-hydroxymethylcytidine-5-diphosphate phosphotransferase | 2-Deoxy-5-hydroxymethylcytidine-5-diphosphate + ATP <=> 2-Deoxy-5-hydroxymethylcytidine-5-triphosphate + ADP | cytosol | - | WP_000963841.1 | -
Cytosine Deaminase | cytosine + H2O + H+ => Ammonium + uracil | cytosol | 3.5.4.1 | A1YA_RS11740 or WP_000069181.1 | -
Pyrimidine-Nucleoside Phosphorylase (Uracil) | phosphate + Uridine <=> alpha-D-Ribose 1-phosphate + uracil | cytosol | 2.4.2.2, 2.4.2.3 | WP_000045178.1 or A1YA_RS16855 | -
dCTP aminohydrolase (dUMP-forming) | dCTP + 2 H2O => dUMP + Ammonium + Diphosphate | cytosol | - | WP_000553553.1 or A1YA_RS02885 | -
5-Nucleotidase (dUMP) | dUMP + H2O => Deoxyuridine + phosphate | cytosol | 3.1.3.5, 3.1.3.89 | (A1YA_RS16290 or A1YA_RS11135 or A1YA_RS16305 or A1YA_RS16300) or A1YA_RS22605 | -
Dihydropyrimidinase (5, 6-Dihydrouracil) | 5,6-dihydrouracil + H2O => N-carbamoyl-beta-alaninate + H+ | cytosol | 3.5.2.2 | A1YA_RS03860 or A1YA_RS14755 | -
Dihydropyrimidinase (Dihydrothymine) | 5,6-dihydrothymine + H2O => 3-Ureidoisobutyrate + H+ | cytosol | 3.5.2.2 | A1YA_RS03860 or A1YA_RS14755 | -
DUTP Diphosphatase | dUTP + H2O => dUMP + H+ + Diphosphate | cytosol | 3.6.1.-, 3.6.1.23, 3.6.1.9 | (A1YA_RS17975 or WP_000976066.1) or (WP_000892317.1 or A1YA_RS20820 or WP_001305111.1) | -
5-Methylcytosine aminohydrolase | 5-Methylcytosine + H2O + H+ => Ammonium + Thymine | cytosol | 3.5.4.1 | WP_000069181.1 or A1YA_RS11740 | -
Thymidine Phosphorylase | phosphate + Thymidine <=> 2-Deoxy-D-ribose 1-phosphate + Thymine | cytosol | 2.4.2.2, 2.4.2.4 | WP_000477811.1 or A1YA_RS13465 | -
5-Nucleotidase (UMP) | H2O + UMP => phosphate + Uridine | cytosol | 3.1.3.5 | A1YA_RS11135 or A1YA_RS16290 or A1YA_RS16305 or A1YA_RS16300 | -
5-Nucleotidase (dCMP) | dCMP + H2O => Deoxycytidine + phosphate | cytosol | 3.1.3.5, 3.1.3.89 | A1YA_RS11135 or A1YA_RS16290 or A1YA_RS16300 or A1YA_RS16305 | -
Deoxycytidine Deaminase | Deoxycytidine + H2O + H+ => Deoxyuridine + Ammonium | cytosol | 3.5.4.5 | (A1YA_RS02885 or WP_000553553.1) or A1YA_RS10885 | -
5-Nucleotidase (CMP) | CMP + H2O => Cytidine + phosphate | cytosol | 3.1.3.5, 3.1.3.91 | A1YA_RS16290 or A1YA_RS11135 or A1YA_RS16305 or A1YA_RS16300 | -
Cytidine Deaminase | Cytidine + H2O + H+ => Ammonium + Uridine | cytosol | 3.5.4.5 | (WP_000553553.1 or A1YA_RS02885) or A1YA_RS10885 | -
5-Nucleotidase (dTMP) | dTMP + H2O => phosphate + Thymidine | cytosol | 3.1.3.35, 3.1.3.5, 3.1.3.89 | A1YA_RS16290 or A1YA_RS11135 or A1YA_RS16300 or A1YA_RS16305 | -

Subsystem: Pyrimidine catabolism